One subsystem of 326522.8 (emmamglass/ProbioticsAndWomensHealth), a genome-scale metabolic model of Neisseria animaloris: 9 reactions and 7 genes.
The model file names no subsystems; reactions are grouped by the subsystem or pathway that their identifiers have in BiGG, VMH, KEGG or MetaCyc, so a group may be only a fragment of its pathway.
Identifiers like nzo:SAMEA4504057_1380 are KEGG genes, often of other species, which seem to stand in for this genome's matching genes.

- Pyridoxamine phosphate + H2O + O2 → NH3 + Pyridoxal phosphate + H2O2 in the cytosol. 1.4.3.5 (Plastidal), encoded by nzo:SAMEA4504057_1380 or mtim:DIR46_16270.
- Pyridoxol + O2 → Pyridoxal + H2O2 in the cytosol. Pyridoxine:oxygen oxidoreductase (deaminating) (EC 1.1.3.12, 1.4.3.5), encoded by nzo:SAMEA4504057_1380 or mtim:DIR46_16270.
- PM + H2O + O2 → NH3 + H2O2 + Pyridoxal in the cytosol. Pyridoxamine:oxygen oxidoreductase (deaminating) (EC 1.4.3.5), encoded by nzo:SAMEA4504057_1380 or mtim:DIR46_16270.
- 4-(Phosphonooxy)-threonine + 2-Oxoglutarate ⇌ 2-Oxo-3-hydroxy-4-phosphobutanoate + L-Glutamate in the cytosol. O-Phospho-4-hydroxy-L-threonine:2-oxoglutarate aminotransferase (EC 2.6.1.52), encoded by nzo:SAMEA4504057_1115.
- H2O + 4-(Phosphonooxy)-threonine → 4-Hydroxy-L-threonine + Phosphate in the cytosol. O-Phospho-4-hydroxy-L-threonine phospho-lyase (adding water) (EC 4.2.3.1), encoded by nzo:SAMEA4504057_1159.
- NAD + 4-(Phosphonooxy)-threonine ⇌ 2-Amino-3-oxo-4-phosphonooxybutyrate + NADH + H+ in the cytosol. NAD-dependent threonine 4-phosphate dehydrogenase (EC 1.1.1.262), encoded by nzo:SAMEA4504057_0064.
- H+ + 2-Amino-3-oxo-4-phosphonooxybutyrate → CO2 + 3-Amino-2-oxopropyl phosphate in the cytosol. rxn05116, encoded by nzo:SAMEA4504057_0064.
- 3-Amino-2-oxopropyl phosphate + 1-deoxy-D-xylulose5-phosphate → 2 H2O + Phosphate + H+ + Pyridoxine phosphate in the cytosol. pyridoxine 5'-phosphate synthase (EC 2.6.99.2), encoded by ctt:CtCNB1_0984 or nzo:SAMEA4504057_1513.
- Pyridoxine phosphate + O2 → Pyridoxal phosphate + H2O2 in the cytosol. 1.4.3.5 (Plastidal), encoded by nzo:SAMEA4504057_1380 or mtim:DIR46_16270.

Subsystem: Vitamin B6 metabolism